Pyruvate metabolism in Pseudomonas putida LS46
Subsystem of AGORA2 Pseudomonas putida LS46, a genome-scale metabolic model of Pseudomonas putida LS46, version 2.01. It holds 17 reactions and 32 genes.
Reactions are grouped by the subsystem they have in other AGORA2 strains.

1. aldehyde dehydrogenase (aminoacetaldehyde, nad[c]), EC 1.2.1.3
   Aminoacetaldehyde + H2O + NAD+ <=> Glycine + 2 H+ + NADH  (cytoplasm)
   Genes: PPUTLS46_RS02735 or PPUTLS46_RS05060 or PPUTLS46_RS17330 or PPUTLS46_RS23355 or PPUTLS46_RS25905 or PPUTLS46_RS10995 or PPUTLS46_RS25720 or PPUTLS46_RS19075 or PPUTLS46_RS01370

2. Acetyl-CoA:carbon-dioxide ligase (ADP-forming), EC 6.4.1.2
   Acetyl-CoA + Carboxybiotin-carboxyl-carrier protein => Holocarboxylase (biotin covalent bound to Lys residue of apoC) + Malonyl-CoA  (cytoplasm)
   Genes: PPUTLS46_RS00490 and PPUTLS46_RS14550

3. acetate kinase, EC 2.7.2.1
   Acetate + ATP <=> Acetyl phosphate + ADP  (cytoplasm)

4. phosphotransacetylase, EC 2.3.1.8
   Acetyl-CoA + phosphate <=> Acetyl phosphate + CoA  (cytoplasm)
   Genes: PPUTLS46_RS01060

5. 2-Oxogluterate synthase, EC 1.2.4.2, 1.8.1.4, 2.3.1.61
   CO2 + NADH + Succinyl-CoA => 2-Oxoglutarate + CoA + NAD+  (cytoplasm)
   Genes: PPUTLS46_RS19440 or PPUTLS46_RS19430 or PPUTLS46_RS19435

6. alcohol dehydrogenase (glycerol), EC 1.1.1.1
   D-Glyceraldehyde + H+ + NADH <=> Glycerol + NAD+  (cytoplasm)
   Genes: PPUTLS46_RS19065 or PPUTLS46_RS00775 or PPUTLS46_RS10180 or PPUTLS46_RS10395 or PPUTLS46_RS11170 or PPUTLS46_RS19230 or PPUTLS46_RS06930

7. Lactaldehyde Dehydrogenase, EC 1.2.1.22
   H2O + (S)-lactaldehyde + NAD+ => 2 H+ + L-lactate + NADH  (cytoplasm)
   Genes: PPUTLS46_RS17435 or PPUTLS46_RS18995

8. L-Lactate dehydrogenase, irreversible
   2 Ferricytochrome c + L-lactate => 2 Ferrocytochrome C + 2 H+ + Pyruvate  (cytoplasm)
   Genes: PPUTLS46_RS07060

9. D-Lactate Dehydrogenase, EC 1.1.1.28
   D-lactate + NAD+ <=> H+ + NADH + Pyruvate  (cytoplasm)
   Genes: PPUTLS46_RS14750

10. L-Lactate dehydrogenase (ubiquinone), EC 1.1.2.3
   L-lactate + Ubiquinone-8 => Pyruvate + Ubiquinol-8  (cytoplasm)
   Genes: PPUTLS46_RS07060

11. L-Lactate dehydrogenase (menaquinone), EC 1.1.2.3
   L-lactate + Menaquinone 8 => Menaquinol 8 + Pyruvate  (cytoplasm)
   Genes: PPUTLS46_RS07060

12. Malic Enzyme (NADP), EC 1.1.1.40
   L-malate + NADP+ => CO2 + NADPH + Pyruvate  (cytoplasm)
   Genes: PPUTLS46_RS05225

13. phosphoenolpyruvate carboxylase, reversible, EC 4.1.1.31
   H+ + Oxaloacetate + phosphate <=> CO2 + H2O + Phosphoenolpyruvate  (cytoplasm)
   Genes: PPUTLS46_RS14320

14. D-Lactate dehydrogenase irreversible, EC 1.1.2.4, 1.1.2.5
   2 Ferricytochrome c + D-lactate => 2 Ferrocytochrome C + 2 H+ + Pyruvate  (cytoplasm)
   Genes: PPUTLS46_RS14750

15. Hydroxyacylglutathione Hydrolase, EC 3.1.2.6
   H2O + (R)-S-lactoylglutathionate(1-) => Reduced glutathione + H+ + D-lactate  (cytoplasm)
   Genes: PPUTLS46_RS12495 or PPUTLS46_RS08990

16. Lactoylglutathione Lyase, EC 4.4.1.5
   Reduced glutathione + methylglyoxal => (R)-S-lactoylglutathionate(1-)  (cytoplasm)
   Genes: PPUTLS46_RS08975 or PPUTLS46_RS26135

17. D-lactate dehydrogenase, EC 1.1.2.4
   D-lactate + Ubiquinone-8 => Pyruvate + Ubiquinol-8  (cytoplasm)
   Genes: PPUTLS46_RS14750